One subsystem of Lactobacillus plantarum strain RI-147 (Tjmoutinho/Lactobacillus), a genome-scale metabolic model of Lactiplantibacillus plantarum: 3 reactions and 2 genes.
The model file names no subsystems; reactions are grouped by the subsystem or pathway that their identifiers have in BiGG, VMH, KEGG or MetaCyc, so a group may be only a fragment of its pathway.

- L-3-Aminobutyryl-CoA <=> NH3 + H+ + Crotonyl-CoA in the cytosol. L-3-Aminobutyryl-CoA ammonia-lyase (EC 4.3.1.14), encoded by 1590_._379_._peg_._1734.
- 2-Oxo-6-aminocaproate => H2O + H+ + delta1-Piperideine-2-carboxylate in the cytosol. 6-Amino-2-oxohexanoate cyclation, no gene assigned.
- H2O + NADP + Lysopine <=> NADPH + Pyruvate + L-Lysine + H+ in the cytosol. N2-(D-1-carboxylethyl)-L-lysine:NADP+ oxidoreductase (L-lysine-forming) (EC 1.5.1.16), encoded by 1590_._379_._peg_._2018.

Subsystem: Lysine degradation